One subsystem of Parabacteroides_sp__ASF519_SEED_model (gregmedlock/bagm), a genome-scale metabolic model of Parabacteroides sp. ASF519: 11 reactions and 18 genes.
The model file names no subsystems; reactions are grouped by the subsystem or pathway that their identifiers have in BiGG, VMH, KEGG or MetaCyc, so a group may be only a fragment of its pathway.

- 2 Cytochrome c3+ + D-Lactate <=> Pyruvate + 2 H+ + 2 Cytochrome c2+ in the cytosol_0. Lactate ferricytochrome c 2 oxidoreductase (EC 1.1.2.4), encoded by fig|1235803.3.peg.4704.
- H2O + ATP + Pyruvate => Phosphate + AMP + Phosphoenolpyruvate + 3 H+ in the cytosol_0. ATP:pyruvate,water phosphotransferase (EC 2.7.9.2), encoded by fig|1235803.3.peg.3473.
- Phosphate + Oxaloacetate + H+ <=> H2O + CO2 + Phosphoenolpyruvate in the cytosol_0. phosphate oxaloacetate carboxy lyase adding phosphatephosphoenolpyruvate forming (EC 4.1.1.31), encoded by fig|1235803.3.peg.2193 or fig|1235803.3.peg.348 or fig|1235803.3.peg.4322.
- ATP + Phosphate + Pyruvate <=> PPi + AMP + Phosphoenolpyruvate + 2 H+ in the cytosol_0. ATP pyruvate phosphate phosphotransferase (EC 2.7.9.1), encoded by fig|1235803.3.peg.4676.
- NAD + D-Lactate <=> NADH + Pyruvate + H+ in the cytosol_0. Lactate NAD plus oxidoreductase (EC 1.1.1.28), encoded by fig|1235803.3.peg.4704 or fig|1235803.3.peg.4704.
- Acetyl-CoA + Formate <=> CoA + Pyruvate in the cytosol_0. Acetyl-CoA:formate C-acetyltransferase (EC 2.3.1.54), encoded by (fig|1235803.3.peg.4586 or fig|1235803.3.peg.1226) or (fig|1235803.3.peg.1225 or fig|1235803.3.peg.4587).
- Oxaloacetate + H+ => CO2 + Pyruvate in the cytosol_0. oxaloacetate carboxy lyase pyruvate forming (EC 1.1.1.38, 1.1.1.40, 4.1.1.112), encoded by fig|1235803.3.peg.413 or fig|1235803.3.peg.4771.
- H2O + NAD + L-Lactaldehyde <=> NADH + 2 H+ + L-Lactate in the cytosol_0. (S)-lactaldehyde:NAD+ oxidoreductase (EC 1.2.1.-, 1.2.1.21, 1.2.1.22), encoded by fig|1235803.3.peg.5231.
- L-Lactate <=> Formate + Acetaldehyde in the cytosol_0. S lactate acetaldehyde lyase formate forming (EC 4.1.2.36), encoded by fig|1235803.3.peg.3597 or fig|1235803.3.peg.1993 or fig|1235803.3.peg.2388.
- NADP + L-Malate => NADPH + CO2 + Pyruvate in the cytosol_0. (S)-Malate:NADP+ oxidoreductase(oxaloacetate-decarboxylating) (EC 1.1.1.40), encoded by fig|1235803.3.peg.4449.
- (R)-S-Lactoylglutathione <=> GSH + 2-Oxopropanal in the cytosol_0. S Lactoylglutathione methylglyoxal lyase isomerizing (EC 4.4.1.5), encoded by fig|1235803.3.peg.3101.

Genes: fig|1235803.3.peg.4704, fig|1235803.3.peg.3473, fig|1235803.3.peg.2193, fig|1235803.3.peg.348, fig|1235803.3.peg.4322, fig|1235803.3.peg.413, fig|1235803.3.peg.4771, fig|1235803.3.peg.5231, fig|1235803.3.peg.4676, fig|1235803.3.peg.4449, fig|1235803.3.peg.3597, fig|1235803.3.peg.1993, fig|1235803.3.peg.2388, fig|1235803.3.peg.4586, fig|1235803.3.peg.1226, fig|1235803.3.peg.1225, fig|1235803.3.peg.4587, fig|1235803.3.peg.3101

Subsystem: Pyruvate metabolism